Galactose metabolism in Mus musculus
Subsystem of RAW264_7_without metabolites (mabouelkheirdepauw/modelwithoutmetabolites), a genome-scale metabolic model of Mus musculus. It holds 4 reactions and 5 genes.

1. D-Galactose:NADP+ 1-oxidoreductase, EC 1.1.1.21
   D-Galactose + H+ + NADPH ⇌ Galactitol + NADP+  (cytoplasm)
   Genes: (Akr1b1) or (Akr1a1) or (Akr1a1)

2. Galactose 1 phosphate uridylyltransferase, EC 2.7.7.10, 2.7.7.64
   alpha-D-Galactose 1-phosphate + H+ + UTP ⇌ Diphosphate + UDPgalactose  (cytoplasm)
   Genes: (Galt) or (Galt) or (Galt)

3. UDPglucose--hexose-1-phosphate uridylyltransferase, EC 2.7.7.12
   alpha-D-Galactose 1-phosphate + UDPglucose ⇌ D-Glucose 1-phosphate + UDPgalactose  (cytoplasm)
   Genes: (Galt) or (Galt) or (Galt)

4. GALU
   D-Glucose 1-phosphate + H+ + UTP ⇌ Diphosphate + UDPglucose  (cytoplasm)
   Genes: (Ugp2) or (S0001) or (Ugp2)

Genes: Akr1b1, Akr1a1, Galt, Ugp2, S0001